AGORA2 Enterococcus faecalis B3336: Vitamin B2 metabolism
Organism: Enterococcus faecalis B3336
6 reactions and 7 genes.

1. Ferroxidase (FERO), EC 1.16.3.1
   4 Fe2+ + 4 H+ + O2 -> 4 Fe3+ + 2 H2O  (cytosol)
   Genes: SQ3_RS08685 or SQ3_RS06735

2. GTP diphosphokinase (GTPDPK), EC 2.7.6.5
   ATP + GTP -> AMP + Guanosine 3-diphosphate 5-triphosphate + H+  (cytosol)
   Genes: SQ3_RS15035 or SQ3_RS17985

3. 5-Nucleotidase (dTMP) (NTD5_a), EC 3.1.3.35, 3.1.3.5, 3.1.3.89
   H2O + NMN -> phosphate + N-Ribosylnicotinamide  (cytosol)
   Genes: SQ3_RS04315

4. pyrimidine phosphatase (PMDPHT), EC 3.1.3.-
   5-Amino-6-(5-phosphoribitylamino)uracil + H2O -> 4-(1-D-Ribitylamino)-5-aminouracil + phosphate  (cytosol)
   Genes: 1157398.3.1010.peg

5. Riboflavin Kinase (RBFK), EC 2.7.1.26
   ATP + Riboflavin -> ADP + FMN + H+  (cytosol)
   Genes: 1157398.3.1257_17_19.peg

6. FMN Adenylyltransferase (FMNAT), EC 2.7.7.2
   ATP + FMN + H+ -> FAD + Diphosphate  (cytosol)
   Genes: 1157398.3.1257_17_19.peg

Genes: SQ3_RS08685, SQ3_RS06735, 1157398.3.1257_17_19.peg, SQ3_RS15035, SQ3_RS17985, SQ3_RS04315, 1157398.3.1010.peg